# Biosynthesis of cofactors - Streptococcus thermophilus LMD-9
KEGG pathway ste01240
Organism: Streptococcus thermophilus LMD-9 (Prokaryotes > Bacteria > Bacilli > Streptococcus)
The steps and any description are KEGG's general ones. This genome's genes are matched to them by orthology.
Class: Pathway map

[Pyrimidine ribonucleotide biosynthesis, UMP => UDP/UTP,CDP/CTP (module M00052, complete in this genome)]
(1) UMP <=> UDP. ATP + UMP <=> ADP + UDP (R00158, EC 2.7.4.22). Catalysed by uridylate kinase: STER_0474.
(2) UDP <=> UTP. ATP + UDP <=> ADP + UTP (R00156, EC 2.7.4.6). Catalysed by nucleoside-diphosphate kinase: STER_0929.
(3) UTP => CTP. ATP + UTP + Ammonia <=> ADP + Orthophosphate + CTP (R00571, EC 6.3.4.2). Catalysed by CTP synthase: STER_0193. Alternatively: ATP + UTP + L-Glutamine + H2O <=> ADP + Orthophosphate + CTP + L-Glutamate (R00573, EC 6.3.4.2). Catalysed by CTP synthase: STER_0193.
(4) CTP <=> CDP. ATP + CDP <=> ADP + CTP (R00570, EC 2.7.4.6). Catalysed by nucleoside-diphosphate kinase: STER_0929.

[Adenine ribonucleotide biosynthesis, IMP => ADP,ATP (module M00049, complete in this genome)]
(1) IMP => N6-(1,2-Dicarboxyethyl)-AMP. GTP + IMP + L-Aspartate <=> GDP + Orthophosphate + N6-(1,2-Dicarboxyethyl)-AMP (R01135, EC 6.3.4.4). Catalysed by adenylosuccinate synthase: STER_1913.
(2) N6-(1,2-Dicarboxyethyl)-AMP => AMP. N6-(1,2-Dicarboxyethyl)-AMP <=> Fumarate + AMP (R01083, EC 4.3.2.2). Catalysed by adenylosuccinate lyase: STER_0064.
(3) AMP => ADP. ATP + AMP <=> 2 ADP (R00127, EC 2.7.4.3). Catalysed by adenylate kinase: STER_1886.
(4) ADP => ATP. ATP + NDP <=> ADP + Nucleoside triphosphate (R00331, EC 2.7.4.6). Catalysed by nucleoside-diphosphate kinase: STER_0929.

[C1-unit interconversion, prokaryotes (module M00140, complete in this genome)]
(1) Tetrahydrofolate => 5,10-Methylenetetrahydrofolate. 5,10-Methylenetetrahydrofolate + Glycine + H2O <=> Tetrahydrofolate + L-Serine (R00945, EC 2.1.2.1). Catalysed by glycine hydroxymethyltransferase: STER_0796.
(2) 5,10-Methylenetetrahydrofolate <=> 5,10-Methenyltetrahydrofolate. 5,10-Methylenetetrahydrofolate + NADP+ <=> 5,10-Methenyltetrahydrofolate + NADPH (R01220, EC 1.5.1.5). Catalysed by methylenetetrahydrofolate dehydrogenase (NADP+) / methenyltetrahydrofolate cyclohydrolase: STER_0660.
(3) 5,10-Methenyltetrahydrofolate <=> 10-Formyltetrahydrofolate. 5,10-Methenyltetrahydrofolate + H2O <=> 10-Formyltetrahydrofolate + H+ (R01655, EC 3.5.4.9). Catalysed by methylenetetrahydrofolate dehydrogenase (NADP+) / methenyltetrahydrofolate cyclohydrolase: STER_0660.
(4) 10-Formyltetrahydrofolate => Tetrahydrofolate. Tetrahydrofolate + Formate + ATP <=> ADP + Orthophosphate + 10-Formyltetrahydrofolate (R00943, EC 6.3.4.3). Catalysed by formate--tetrahydrofolate ligase: STER_0837.

[De novo pyrimidine biosynthesis, glutamine (+ PRPP) => UMP (module M00051, partly present)]
(1) L-Glutamine => Carbamoyl phosphate. 2 ATP + L-Glutamine + HCO3- + H2O <=> 2 ADP + Orthophosphate + L-Glutamate + Carbamoyl phosphate (R00575, EC 6.3.5.5). Catalysed by carbamoyl-phosphate synthase large subunit: STER_0559; carbamoyl-phosphate synthase small subunit: STER_0558.
(2) Carbamoyl phosphate => N-Carbamoyl-L-aspartate. Carbamoyl phosphate + L-Aspartate <=> Orthophosphate + N-Carbamoyl-L-aspartate (R01397, EC 2.1.3.2). Catalysed by aspartate carbamoyltransferase catalytic subunit: STER_0557.
(3) N-Carbamoyl-L-aspartate => (S)-Dihydroorotate. (S)-Dihydroorotate + H2O <=> N-Carbamoyl-L-aspartate (R01993, EC 3.5.2.3). Catalysed by dihydroorotase: STER_1040.
(4) (S)-Dihydroorotate => Orotate. (S)-Dihydroorotate + Fumarate <=> Orotate + Succinate (R01867, EC 1.3.98.1). Catalysed by dihydroorotate dehydrogenase (fumarate): STER_1173. Alternatively: (S)-Dihydroorotate + NAD+ <=> Orotate + H+ + NADH (R01869, EC 1.3.1.14). Catalysed by dihydroorotate dehydrogenase electron transfer subunit: STER_0968; dihydroorotate dehydrogenase (NAD+) catalytic subunit: STER_0969.
(5) Orotate + 5-Phospho-alpha-D-ribose 1-diphosphate => Orotidine 5'-phosphate. Orotidine 5'-phosphate + Diphosphate <=> Orotate + 5-Phospho-alpha-D-ribose 1-diphosphate (R01870, EC 2.4.2.10). Catalysed by orotate phosphoribosyltransferase: STER_0981.
(6) Orotidine 5'-phosphate => UMP. Orotidine 5'-phosphate <=> UMP + CO2 (R00965, EC 4.1.1.23). Catalysed by orotidine-5'-phosphate decarboxylase: STER_0980.

[Pimeloyl-ACP biosynthesis, BioC-BioH pathway, malonyl-ACP => pimeloyl-ACP (module M00572, partly present)]
(1) Malonyl-[acyl-carrier protein] => Malonyl-[acp] methyl ester. Reaction R09543. No gene is listed for this step.
(2) Malonyl-[acp] methyl ester => 3-Ketoglutaryl-[acp] methyl ester. Malonyl-[acp] methyl ester + Malonyl-[acyl-carrier protein] <=> 3-Ketoglutaryl-[acp] methyl ester + CO2 + Acyl-carrier protein (R10115, EC 2.3.1.179). Catalysed by 3-oxoacyl-[acyl-carrier-protein] synthase II: STER_0434.
(3) 3-Ketoglutaryl-[acp] methyl ester => 3-Hydroxyglutaryl-[acp] methyl ester. 3-Ketoglutaryl-[acp] methyl ester + NADPH + H+ <=> 3-Hydroxyglutaryl-[acp] methyl ester + NADP+ (R10116, EC 1.1.1.100). Catalysed by 3-oxoacyl-[acyl-carrier protein] reductase: STER_0433.
(4) 3-Hydroxyglutaryl-[acp] methyl ester => Enoylglutaryl-[acp] methyl ester. 3-Hydroxyglutaryl-[acp] methyl ester <=> Enoylglutaryl-[acp] methyl ester + H2O (R10117, EC 4.2.1.59). Catalysed by 3-hydroxyacyl-[acyl-carrier-protein] dehydratase: STER_0436.
(5) Enoylglutaryl-[acp] methyl ester => Glutaryl-[acp] methyl ester. Reaction R10118. No gene is listed for this step.
(6) Glutaryl-[acp] methyl ester => 3-Ketopimeloyl-[acp] methyl ester. Glutaryl-[acp] methyl ester + Malonyl-[acyl-carrier protein] <=> 3-Ketopimeloyl-[acp] methyl ester + CO2 + Acyl-carrier protein (R10119, EC 2.3.1.179). Catalysed by 3-oxoacyl-[acyl-carrier-protein] synthase II: STER_0434.
(7) 3-Ketopimeloyl-[acp] methyl ester => 3-Hydroxypimeloyl-[acp] methyl ester. 3-Ketopimeloyl-[acp] methyl ester + NADPH + H+ <=> 3-Hydroxypimeloyl-[acp] methyl ester + NADP+ (R10120, EC 1.1.1.100). Catalysed by 3-oxoacyl-[acyl-carrier protein] reductase: STER_0433.
(8) 3-Hydroxypimeloyl-[acp] methyl ester => Enoylpimeloyl-[acp] methyl ester. 3-Hydroxypimeloyl-[acp] methyl ester <=> Enoylpimeloyl-[acp] methyl ester + H2O (R10121, EC 4.2.1.59). Catalysed by 3-hydroxyacyl-[acyl-carrier-protein] dehydratase: STER_0436.
(9) Enoylpimeloyl-[acp] methyl ester => Pimeloyl-[acyl-carrier protein] methyl ester. Reaction R10122. No gene is listed for this step.
(10) Pimeloyl-[acyl-carrier protein] methyl ester => Pimeloyl-[acyl-carrier protein]. Reaction R09725. No gene is listed for this step.

[Coenzyme A biosynthesis, pantothenate => CoA (module M00120, partly present)]
(1) Pantothenate => D-4'-Phosphopantothenate. ATP + Pantothenate <=> ADP + D-4'-Phosphopantothenate (R03018, EC 2.7.1.33). Catalysed by type I pantothenate kinase: STER_0851.
(2) D-4'-Phosphopantothenate => (R)-4'-Phosphopantothenoyl-L-cysteine. CTP + D-4'-Phosphopantothenate + L-Cysteine <=> CMP + Diphosphate + (R)-4'-Phosphopantothenoyl-L-cysteine (R04231, EC 6.3.2.5). Catalysed by phosphopantothenate---cysteine ligase (CTP): STER_0836.
(3) (R)-4'-Phosphopantothenoyl-L-cysteine => Pantetheine 4'-phosphate. Reaction R03269. No gene is listed for this step.
(4) Pantetheine 4'-phosphate => Dephospho-CoA. ATP + Pantetheine 4'-phosphate <=> Diphosphate + Dephospho-CoA (R03035, EC 2.7.7.3). Catalysed by pantetheine-phosphate adenylyltransferase: STER_1613.
(5) Dephospho-CoA => CoA. ATP + Dephospho-CoA <=> ADP + CoA (R00130, EC 2.7.1.24). Catalysed by dephospho-CoA kinase: STER_0670.

[Glutathione biosynthesis, glutamate => glutathione (module M00118, partly present)]
(1) L-Glutamate => gamma-L-Glutamyl-L-cysteine. ATP + L-Glutamate + L-Cysteine <=> ADP + Orthophosphate + gamma-L-Glutamyl-L-cysteine (R00894, EC 6.3.2.2). Catalysed by glutamate---cysteine ligase: STER_1379.
(2) gamma-L-Glutamyl-L-cysteine => Glutathione. ATP + gamma-L-Glutamyl-L-cysteine + Glycine <=> ADP + Orthophosphate + Glutathione (R00497, EC 6.3.2.3). Catalysed by glutamate---cysteine ligase / glutathione synthase: STER_1379.

[Further reactions]
- L-Glutamate => L-Glutamyl-tRNA(Glu). tRNA(Glu) + L-Glutamate + ATP <=> L-Glutamyl-tRNA(Glu) + Diphosphate + AMP (R05578, EC 6.1.1.24). Catalysed by nondiscriminating glutamyl-tRNA synthetase: STER_1793.
- Protoporphyrin => Heme. Protoporphyrin + Fe2+ <=> Heme + 2 H+ (R00310, EC 4.98.1.1). Catalysed by protoporphyrin/coproporphyrin ferrochelatase: STER_0948.
- 5-Amino-6-(5'-phospho-D-ribitylamino)uracil => 5-Amino-6-(1-D-ribitylamino)uracil. 5-Amino-6-(5'-phospho-D-ribitylamino)uracil + H2O <=> 5-Amino-6-(1-D-ribitylamino)uracil + Orthophosphate (R07280, EC 3.1.3.104). Catalysed by 5-amino-6-(5-phospho-D-ribitylamino)uracil phosphatase: STER_0374.
- Riboflavin => FMN. ATP + Riboflavin <=> ADP + FMN (R00549, EC 2.7.1.26). Catalysed by riboflavin kinase / FMN adenylyltransferase: STER_1001.
- FMN => FAD. ATP + FMN <=> Diphosphate + FAD (R00161, EC 2.7.7.2). Catalysed by riboflavin kinase / FMN adenylyltransferase: STER_1001.
- Adenylyl-[sulfur-carrier protein] => Thiocarboxy-[sulfur-carrier protein]. [Enzyme]-S-sulfanylcysteine + Adenylyl-[sulfur-carrier protein] + Reduced acceptor <=> AMP + Thiocarboxy-[sulfur-carrier protein] + [Enzyme]-cysteine + Acceptor (R07461, EC 2.8.1.4). Catalysed by tRNA uracil 4-sulfurtransferase: STER_0451.
- Coproporphyrin III => Fe-coproporphyrin III. Fe-coproporphyrin III + 2 H+ <=> Coproporphyrin III + Fe2+ (R11329, EC 4.99.1.9). Catalysed by protoporphyrin/coproporphyrin ferrochelatase: STER_0948.
- Nicotinate D-ribonucleotide => Deamino-NAD+. ATP + Nicotinate D-ribonucleotide <=> Diphosphate + Deamino-NAD+ (R03005, EC 2.7.7.18). Catalysed by nicotinate-nucleotide adenylyltransferase: STER_1583.
- Deamino-NAD+ => NAD+. ATP + Deamino-NAD+ + Ammonia <=> AMP + Diphosphate + NAD+ (R00189, EC 6.3.1.5). Catalysed by NAD+ synthase: STER_0274.
- D-Fructose 6-phosphate => D-Mannose 6-phosphate. D-Mannose 6-phosphate <=> D-Fructose 6-phosphate (R00772, EC 5.3.1.8). Catalysed by mannose-6-phosphate isomerase: STER_1708.
- 7,8-Dihydroneopterin => 6-(Hydroxymethyl)-7,8-dihydropterin. 7,8-Dihydroneopterin <=> Glycolaldehyde + 6-(Hydroxymethyl)-7,8-dihydropterin (R03504, EC 4.1.2.25). Catalysed by 7,8-dihydroneopterin aldolase/epimerase/oxygenase: STER_1499.
- Dihydropteroate => Dihydrofolate. ATP + Dihydropteroate + L-Glutamate <=> ADP + Orthophosphate + Dihydrofolate (R02237, EC 6.3.2.12, 6.3.2.17). Catalysed by dihydrofolate synthase / folylpolyglutamate synthase: STER_0448, STER_1504.
- Dihydrofolate <=> Tetrahydrofolate. Tetrahydrofolate + NAD+ <=> Dihydrofolate + NADH + H+ (R00936, EC 1.5.1.3). Catalysed by dihydrofolate reductase: STER_0623.
- Dihydrofolate <=> Tetrahydrofolate. Tetrahydrofolate + NADP+ <=> Dihydrofolate + NADPH + H+ (R00939, EC 1.5.1.3). Catalysed by dihydrofolate reductase: STER_0623.
- D-Glucose 1-phosphate => UDP-glucose. UTP + D-Glucose 1-phosphate <=> Diphosphate + UDP-glucose (R00289, EC 2.7.7.9). Catalysed by UTP--glucose-1-phosphate uridylyltransferase: STER_1810.
- UDP-glucose => UDP-glucuronate. UDP-glucose + H2O + 2 NAD+ <=> UDP-glucuronate + 2 NADH + 2 H+ (R00286, EC 1.1.1.22). Catalysed by UDPglucose 6-dehydrogenase: STER_0150.
- 2-Oxo-3-hydroxy-4-phosphobutanoate <=> O-Phospho-4-hydroxy-L-threonine. O-Phospho-4-hydroxy-L-threonine + 2-Oxoglutarate <=> 2-Oxo-3-hydroxy-4-phosphobutanoate + L-Glutamate (R05085, EC 2.6.1.52). Catalysed by phosphoserine aminotransferase: STER_1489.
- 2-Dehydropantoate => (R)-Pantoate. (R)-Pantoate + NADP+ <=> 2-Dehydropantoate + NADPH + H+ (R02472, EC 1.1.1.169). Catalysed by 2-dehydropantoate 2-reductase: STER_0126.
- Thiamine => Thiamin diphosphate. ATP + Thiamine <=> AMP + Thiamin diphosphate (R00619, EC 2.7.6.2). Catalysed by thiamine pyrophosphokinase: STER_1768.
- L-Valine <=> 3-Methyl-2-oxobutanoic acid. L-Valine + 2-Oxoglutarate <=> 3-Methyl-2-oxobutanoic acid + L-Glutamate (R01214, EC 2.6.1.42). Catalysed by branched-chain amino acid aminotransferase: STER_0635.
- Chorismate => 4-Amino-4-deoxychorismate. Chorismate + L-Glutamine <=> 4-Amino-4-deoxychorismate + L-Glutamate (R01716, EC 2.6.1.85). Catalysed by para-aminobenzoate synthetase / 4-amino-4-deoxychorismate lyase: STER_0809.
- 4-Amino-4-deoxychorismate => 4-Aminobenzoate. 4-Amino-4-deoxychorismate <=> 4-Aminobenzoate + Pyruvate (R05553, EC 4.1.3.38). Catalysed by para-aminobenzoate synthetase / 4-amino-4-deoxychorismate lyase: STER_0809.
- 7,8-Dihydroneopterin 3'-triphosphate => 6-Pyruvoyltetrahydropterin. 7,8-Dihydroneopterin 3'-triphosphate <=> 6-Pyruvoyltetrahydropterin + Triphosphate (R04286, EC 4.2.3.12). Catalysed by 6-pyruvoyltetrahydropterin/6-carboxytetrahydropterin synthase: STER_0870.
- NAD+ => NADP+. ATP + NAD+ <=> ADP + NADP+ (R00104, EC 2.7.1.23). Catalysed by NAD+ kinase: STER_1422.
- Dihydrofolate <=> Folate. Dihydrofolate + NAD+ <=> Folate + NADH + H+ (R02235, EC 1.5.1.3). Catalysed by dihydrofolate reductase: STER_0623.
- Folate => Tetrahydrofolate. Tetrahydrofolate + 2 NAD+ <=> Folate + 2 NADH + 2 H+ (R00937, EC 1.5.1.3). Catalysed by dihydrofolate reductase: STER_0623.
- Tetrahydrofolate <=> THF-L-glutamate. ATP + Tetrahydrofolate + L-Glutamate <=> ADP + Orthophosphate + THF-L-glutamate (R00942, EC 6.3.2.17). Catalysed by dihydrofolate synthase / folylpolyglutamate synthase: STER_0448, STER_1504.
- Folate => Tetrahydrofolate. Tetrahydrofolate + 2 NADP+ <=> Folate + 2 NADPH + 2 H+ (R00940, EC 1.5.1.3). Catalysed by dihydrofolate reductase: STER_0623.
- Dihydrofolate <=> Folate. Dihydrofolate + NADP+ <=> Folate + NADPH + H+ (R02236, EC 1.5.1.3). Catalysed by dihydrofolate reductase: STER_0623.
- Enzyme N6-(dihydrolipoyl)lysine <=> Enzyme N6-(lipoyl)lysine. Enzyme N6-(dihydrolipoyl)lysine + NAD+ <=> Enzyme N6-(lipoyl)lysine + NADH + H+ (R07618, EC 1.8.1.4). Catalysed by dihydrolipoyl dehydrogenase: STER_1033.
- Pyridoxal <=> Pyridoxal phosphate. ATP + Pyridoxal <=> ADP + Pyridoxal phosphate (R00174, EC 2.7.1.35). Catalysed by pyridoxine kinase: STER_0166.
- L-Methionine => S-Adenosyl-L-methionine. Orthophosphate + Diphosphate + S-Adenosyl-L-methionine <=> ATP + L-Methionine + H2O (R00177, EC 2.5.1.6). Catalysed by S-adenosylmethionine synthetase: STER_1135.
- Nicotinate => Nicotinate D-ribonucleotide. Nicotinate D-ribonucleotide + Diphosphate + ADP + Orthophosphate <=> Nicotinate + 5-Phospho-alpha-D-ribose 1-diphosphate + ATP + H2O + H+ (R01724, EC 6.3.4.21). Catalysed by nicotinate phosphoribosyltransferase: STER_0273.
- Pyridoxine <=> Pyridoxine phosphate. ATP + Pyridoxine <=> ADP + Pyridoxine phosphate (R01909, EC 2.7.1.35). Catalysed by pyridoxine kinase: STER_0166.
- L-Cysteine => [Enzyme]-S-sulfanylcysteine. [Enzyme]-cysteine + L-Cysteine <=> [Enzyme]-S-sulfanylcysteine + L-Alanine (R07460, EC 2.8.1.7). Catalysed by cysteine desulfurase: STER_0450, STER_1426.
- Octanoic acid => [Lipoyl-carrier protein E2]-N6-octanoyl-L-lysine. ATP + Octanoic acid + Lipoyl-carrier protein E2 <=> [Lipoyl-carrier protein E2]-N6-octanoyl-L-lysine + AMP + Diphosphate (R12429, EC 6.3.1.20). Catalysed by lipoate---protein ligase: STER_1014.
- 7,8-Dihydrobiopterin => Tetrahydrobiopterin. Tetrahydrobiopterin + NADP+ <=> 7,8-Dihydrobiopterin + NADPH + H+ (R11765, EC 1.5.1.3). Catalysed by dihydrofolate reductase: STER_0623.
- THF-polyglutamate <=> THF-polyglutamate. ATP + THF-polyglutamate(n) + L-Glutamate <=> ADP + Orthophosphate + THF-polyglutamate(n+1) (R04241, EC 6.3.2.17). Catalysed by dihydrofolate synthase / folylpolyglutamate synthase: STER_0448, STER_1504.

[Other genes on the map]
- STER_1498: 7,8-dihydro-6-hydroxymethylpterin-pyrophosphokinase [K00950; EC 2.7.6.3]

[Modules complete in this genome]
- Adenine ribonucleotide biosynthesis, IMP => ADP,ATP (M00049)
- Pyrimidine ribonucleotide biosynthesis, UMP => UDP/UTP,CDP/CTP (M00052)
- C1-unit interconversion, prokaryotes (M00140)
